Nicotinate and nicotinamide metabolism in an organism or community that the file does not name
Subsystem of bin3.fa_assembly.RAST.mdl (vicru93/Community-scale-metabolic-modelling-in-AD), a genome-scale metabolic model of an organism or community that the file does not name. It holds 13 reactions and 24 genes.
The model file names no subsystems; reactions are grouped by the subsystem or pathway that their identifiers have in BiGG, VMH, KEGG or MetaCyc, so a group may be only a fragment of its pathway.

1. L-aspartate:NAD+ oxidoreductase (deaminating) (rxn05119_c0), EC 1.4.1.21
   NAD + L-Aspartate → NADH + 2 H+ + Iminoaspartate  (cytosol)
   Genes: bin3.fa_assembly.RAST.CDS.3073_mRNA and bin3.fa_assembly.RAST.CDS.3073

2. glycerone phosphate:iminosuccinate alkyltransferase (cyclizing) (rxn02988_c0), EC 2.5.1.72
   Glycerone-phosphate + Iminoaspartate → 2 H2O + Phosphate + Quinolinate  (cytosol)
   Genes: bin3.fa_assembly.RAST.CDS.3075_mRNA and bin3.fa_assembly.RAST.CDS.3075

3. Nicotinate-nucleotide:pyrophosphate phosphoribosyltransferase (carboxylating) (rxn02402_c0), EC 2.4.2.19
   H+ + PRPP + Quinolinate → CO2 + PPi + Nicotinate ribonucleotide  (cytosol)
   Genes: bin3.fa_assembly.RAST.CDS.1349_mRNA and bin3.fa_assembly.RAST.CDS.1349

4. Nicotinate D-ribonucleotide phosphohydrolase (rxn02400_c0), EC 3.1.3.5
   H2O + Nicotinate ribonucleotide → Phosphate + Nicotinate D-ribonucleoside  (cytosol)
   Genes: (bin3.fa_assembly.RAST.CDS.1912_mRNA and bin3.fa_assembly.RAST.CDS.1912) or (bin3.fa_assembly.RAST.CDS.707_mRNA and bin3.fa_assembly.RAST.CDS.707)

5. Nicotinate D-ribonucleotide:diphosphate phosphoribosyltransferase (rxn01265_c0), EC 2.4.2.11
   PPi + Nicotinate ribonucleotide ⇌ PRPP + Niacin  (cytosol)
   Genes: bin3.fa_assembly.RAST.CDS.1672 and bin3.fa_assembly.RAST.CDS.1672_mRNA and bin3.fa_assembly.RAST.CDS.1518_mRNA and bin3.fa_assembly.RAST.CDS.1518

6. nicotinic acid mononucleotide pyrophosphorylase (rxn08981_c0), EC 6.3.4.21, 2.4.2.11
   H2O + ATP + PRPP + Niacin → ADP + Phosphate + PPi + H+ + Nicotinate ribonucleotide  (cytosol)
   Genes: bin3.fa_assembly.RAST.CDS.1672 and bin3.fa_assembly.RAST.CDS.1672_mRNA and bin3.fa_assembly.RAST.CDS.1518_mRNA and bin3.fa_assembly.RAST.CDS.1518

7. ATP:nicotinamide-nucleotide adenylyltransferase (rxn02155_c0), EC 2.7.7.1, 2.7.7.18
   ATP + Nicotinate ribonucleotide → PPi + Deamido-NAD  (cytosol)

8. deamido-NAD+:ammonia ligase (AMP-forming) (rxn00138_c0), EC 6.3.5.1, 6.3.1.5
   ATP + NH3 + Deamido-NAD → NAD + PPi + AMP + 2 H+  (cytosol)
   Genes: bin3.fa_assembly.RAST.CDS.2297 and bin3.fa_assembly.RAST.CDS.3024_mRNA and bin3.fa_assembly.RAST.CDS.2333 and bin3.fa_assembly.RAST.CDS.3024 and bin3.fa_assembly.RAST.CDS.2297_mRNA and bin3.fa_assembly.RAST.CDS.2333_mRNA

9. NAD+ phosphohydrolase (rxn00076_c0), EC 3.6.1.9, 3.6.1.22
   H2O + NAD → AMP + 2 H+ + Nicotinamide ribonucleotide  (cytosol)
   Genes: bin3.fa_assembly.RAST.CDS.922 and bin3.fa_assembly.RAST.CDS.922_mRNA

10. Nicotinamide ribonucleotide phosphohydrolase (rxn01670_c0), EC 3.1.3.5
   H2O + Nicotinamide ribonucleotide → Phosphate + N-Ribosylnicotinamide  (cytosol)
   Genes: bin3.fa_assembly.RAST.CDS.1912_mRNA and bin3.fa_assembly.RAST.CDS.1912

11. ATP:nicotinamide-nucleotide adenylyltransferase (rxn00105_c0), EC 2.7.7.1, 2.7.7.18
   ATP + Nicotinamide ribonucleotide → NAD + PPi  (cytosol)
   Genes: bin3.fa_assembly.RAST.CDS.2280 and bin3.fa_assembly.RAST.CDS.2280_mRNA

12. L-aspartate:NADP+ oxidoreductase (deaminating) (rxn05117_c0), EC 1.4.1.21
   NADP + L-Aspartate → NADPH + 2 H+ + Iminoaspartate  (cytosol)
   Genes: bin3.fa_assembly.RAST.CDS.3073_mRNA and bin3.fa_assembly.RAST.CDS.3073

13. ATP:NAD+ 2'-phosphotransferase (rxn00077_c0), EC 2.7.1.23
   ATP + NAD → NADP + ADP + H+  (cytosol)

Genes: bin3.fa_assembly.RAST.CDS.3075_mRNA, bin3.fa_assembly.RAST.CDS.3075, bin3.fa_assembly.RAST.CDS.1912_mRNA, bin3.fa_assembly.RAST.CDS.1912, bin3.fa_assembly.RAST.CDS.707_mRNA, bin3.fa_assembly.RAST.CDS.707, bin3.fa_assembly.RAST.CDS.3073_mRNA, bin3.fa_assembly.RAST.CDS.3073, bin3.fa_assembly.RAST.CDS.1349_mRNA, bin3.fa_assembly.RAST.CDS.1349, bin3.fa_assembly.RAST.CDS.2280, bin3.fa_assembly.RAST.CDS.2280_mRNA, bin3.fa_assembly.RAST.CDS.1672, bin3.fa_assembly.RAST.CDS.1672_mRNA, bin3.fa_assembly.RAST.CDS.1518_mRNA, bin3.fa_assembly.RAST.CDS.1518, bin3.fa_assembly.RAST.CDS.922, bin3.fa_assembly.RAST.CDS.922_mRNA, bin3.fa_assembly.RAST.CDS.2297, bin3.fa_assembly.RAST.CDS.3024_mRNA, bin3.fa_assembly.RAST.CDS.2333, bin3.fa_assembly.RAST.CDS.3024, bin3.fa_assembly.RAST.CDS.2297_mRNA, bin3.fa_assembly.RAST.CDS.2333_mRNA